One subsystem of Path2Models BMID000000141745, a genome-scale metabolic model of Microcystis aeruginosa (strain NIES-843): 13 reactions and 23 genes.
The model assigns no subsystems; reactions are grouped by the KEGG pathway of their KEGG reaction, so a group may be only a fragment of its pathway. Arrows are two-way because the pipeline did not curate directions.

- H2O + N(tele)-methylhistaminium + dioxygen <-> NH4(+) + hydrogen peroxide + 1-methylimidazole-4-acetaldehyde in the intracellular. N-Methylhistamine:oxygen oxidoreductase (deaminating) (copper-containing) (EC 1.4.3.4), encoded by MAE_40250.
- ATP + 5-phosphoribosyl diphosphate <-> diphosphate(3-) + 1-(5-phospho-D-ribosyl)-ATP in the intracellular. 1-(5-phospho-D-ribosyl)-ATP:diphosphate phospho-alpha-D-ribosyl-transferase (EC 2.4.2.17), encoded by MAE_41680 or MAE_61200 or MetaCyc_GHO8_4202_MONOMER or MetaCyc_GHO8_6169_MONOMER.
- H(+) + diphosphate(3-) + 1-(5-phosphoribosyl)-5'-AMP <-> 1-(5-phospho-D-ribosyl)-ATP + H2O in the intracellular. Phosphoribosyl-ATP pyrophosphohydrolase (EC 3.6.1.31), encoded by MAE_42540 or MetaCyc_GHO8_4288_MONOMER.
- 3-(imidazol-4-yl)-2-oxopropyl phosphate(2-) + L-glutamate <-> L-histidinol phosphate(1-) + 2-oxoglutarate in the intracellular. 5-Amino-2-oxopentanoate:2-oxoglutarate aminotransferase (EC 2.6.1.9), encoded by MAE_28170 or MetaCyc_GHO8_2836_MONOMER.
- L-histidinol(1+) + phosphate <-> L-histidinol phosphate(1-) + H2O in the intracellular. L-Histidinol-phosphate phosphohydrolase (EC 3.1.3.15), encoded by MetaCyc_GHO8_5986_MONOMER.
- 3-(imidazol-4-yl)-2-oxopropyl phosphate(2-) + H2O <-> D-erythro-1-(imidazol-4-yl)glycerol 3-phosphate(2-) in the intracellular. D-erythro-1-(Imidazol-4-yl)glycerol 3-phosphate hydro-lyase (EC 4.2.1.19), encoded by MAE_59380 or MetaCyc_GHO8_5986_MONOMER.
- H(+) + D-erythro-1-(imidazol-4-yl)glycerol 3-phosphate(2-) + 5-amino-1-(5-phospho-D-ribosyl)imidazole-4-carboxamide(2-) + L-glutamate <-> 5-[(5-phospho-1-deoxy-D-ribulos-1-ylimino)methylamino]-1-(5-phospho-D-ribosyl)imidazole-4-carboxamide + L-glutamine zwitterion in the intracellular. R04558 (EC 2.4.2.-, 4.1.3.-), encoded by MAE_52940 or MAE_00320 or MetaCyc_GHO8_32_MONOMER or MetaCyc_GHO8_5335_MONOMER.
- 1-(5-phospho-D-ribosyl)-5-[(5-phospho-D-ribosylamino)methylideneamino]imidazole-4-carboxamide(4-) <-> 5-[(5-phospho-1-deoxy-D-ribulos-1-ylimino)methylamino]-1-(5-phospho-D-ribosyl)imidazole-4-carboxamide in the intracellular. N-(5'-Phospho-D-ribosylformimino)-5-amino-1- (5''-phospho-D-ribosyl)-4-imidazolecarboxamide ketol-isomerase (EC 5.3.1.16), encoded by MAE_54570 or MetaCyc_GHO8_5503_MONOMER.
- 1-(5-phospho-D-ribosyl)-5-[(5-phospho-D-ribosylamino)methylideneamino]imidazole-4-carboxamide(4-) <-> 1-(5-phosphoribosyl)-5'-AMP + H2O in the intracellular. 1-(5-phospho-D-ribosyl)-AMP 1,6-hydrolase (EC 3.5.4.19), encoded by MAE_42540 or MetaCyc_GHO8_4288_MONOMER.
- H2O + N-formyl-L-aspartate(2-) <-> formate + L-aspartate(1-) in the intracellular. N-Formyl-L-aspartate amidohydrolase (EC 3.5.1.15, 3.5.1.8), encoded by MAE_01890.
- 2 H(+) + NADH(2-) + imidazole-4-acetate <-> imidazole-4-acetaldehyde + H2O + NAD(+) in the intracellular. Imidazole acetaldehyde:NAD+ oxidoreductase (EC 1.2.1.3), encoded by MAE_01980.
- H2O + L-histidinal + NAD(+) <-> 2 H(+) + NADH(2-) + L-histidine zwitterion in the intracellular. L-histidinal:NAD+ oxidoreductase (EC 1.1.1.23), encoded by MAE_16690 or MAE_21460 or MetaCyc_GHO8_1673_MONOMER or MetaCyc_GHO8_2159_MONOMER.
- H(+) + NADH(2-) + L-histidinal <-> L-histidinol(1+) + NAD(+) in the intracellular. L-Histidinol:NAD+ oxidoreductase (EC 1.1.1.23), encoded by MAE_16690 or MAE_21460 or MetaCyc_GHO8_1673_MONOMER or MetaCyc_GHO8_2159_MONOMER.

Genes: MAE_01980, MAE_40250, MAE_41680, MAE_61200, MetaCyc_GHO8_4202_MONOMER, MetaCyc_GHO8_6169_MONOMER, MAE_16690, MAE_21460, MetaCyc_GHO8_1673_MONOMER, MetaCyc_GHO8_2159_MONOMER, MAE_28170, MetaCyc_GHO8_2836_MONOMER, MAE_59380, MetaCyc_GHO8_5986_MONOMER, MAE_54570, MetaCyc_GHO8_5503_MONOMER, MAE_42540, MetaCyc_GHO8_4288_MONOMER, MAE_52940, MAE_00320, MetaCyc_GHO8_32_MONOMER, MetaCyc_GHO8_5335_MONOMER, MAE_01890

Subsystem: Histidine metabolism